Cardiolipin Biosynthesis CL(20:4(5Z,8Z,11Z,14Z)/20:5(5Z,8Z,11Z,14Z,17Z)/18:2(9Z,12Z)/16:1(9Z)) (SMP0251955)

Organism: Homo sapiens
Category: Metabolite Pathway / Metabolic

Summary:
Cardiolipin (CL) is an important component of the inner mitochondrial membrane where it constitutes about 20% of the total lipid composition. It is essential for the optimal function of numerous enzymes that are involved in mitochondrial energy metabolism (Wikipedia). Cardiolipin biosynthesis occurs mainly in the mitochondria, but there also exists an alternative synthesis route for CDP-diacylglycerol that takes place in the endoplasmic reticulum. This second route may supplement this pathway. All membrane-localized enzymes are coloured dark green in the image. First, dihydroxyacetone phosphate (or glycerone phosphate) from glycolysis is used by the cytosolic enzyme glycerol-3-phosphate dehydrogenase [NAD(+)] to synthesize sn-glycerol 3-phosphate. Second, the mitochondrial outer membrane enzyme glycerol-3-phosphate acyltransferase esterifies an acyl-group to the sn-1 position of sn-glycerol 3-phosphate to form 1-acyl-sn-glycerol 3-phosphate (lysophosphatidic acid or LPA). Third, the enzyme 1-acyl-sn-glycerol-3-phosphate acyltransferase converts LPA into phosphatidic acid (PA or 1,2-diacyl-sn-glycerol 3-phosphate) by esterifying an acyl-group to the sn-2 position of the glycerol backbone. PA is then transferred to the inner mitochondrial membrane to continue cardiolipin synthesis. Fourth, magnesium-dependent phosphatidate cytidylyltransferase catalyzes the conversion of PA into CDP-diacylglycerol. Fifth, CDP-diacylglycerol--glycerol-3-phosphate 3-phosphatidyltransferase synthesizes phosphatidylglycerophosphate (PGP). Sixth, phosphatidylglycerophosphatase and protein-tyrosine phosphatase dephosphorylates PGP to form phosphatidylglycerol (PG). Last, cardiolipin synthase catalyzes the synthesis of cardiolipin by transferring a phosphatidyl group from a second CDP-diacylglycerol to PG. It requires a divalent metal cation cofactor.

Reactions among these elements:
1. Dihydroxyacetone phosphate + NADH => Glycerol 3-phosphate + NAD; catalyst: Glycerol-3-phosphate dehydrogenase [NAD(+)], cytoplasmic (GPD1)
2. CDP-DG(20:4(5Z,8Z,11Z,14Z)/20:5(5Z,8Z,11Z,14Z,17Z)) + Glycerol 3-phosphate => PGP(20:4(5Z,8Z,11Z,14Z)/20:5(5Z,8Z,11Z,14Z,17Z)) + Cytidine monophosphate; catalyst: CDP-diacylglycerol--glycerol-3-phosphate 3-phosphatidyltransferase, mitochondrial
3. Arachidonyl-CoA + Glycerol 3-phosphate => Coenzyme A + LysoPA(20:4(5Z,8Z,11Z,14Z)/0:0); catalyst: Glycerol-3-phosphate acyltransferase (GPAM)
4. LysoPA(20:4(5Z,8Z,11Z,14Z)/0:0) + Eicosapentaenoyl-CoA => Coenzyme A + PA(20:4(5Z,8Z,11Z,14Z)/20:5(5Z,8Z,11Z,14Z,17Z)); catalyst: 1-Acyl-sn-glycerol-3-phosphate acyltransferase epsilon

Proteins:
Glycerol-3-phosphate dehydrogenase [NAD(+)], cytoplasmic (GPD1, P21695); 1-Acyl-sn-glycerol-3-phosphate acyltransferase epsilon (AGPAT5, Q9NUQ2); Phosphatidate cytidylyltransferase 2 (CDS2, O95674); CDP-diacylglycerol--glycerol-3-phosphate 3-phosphatidyltransferase, mitochondrial (PGS1, Q32NB8); Phosphatidylglycerophosphatase and protein-tyrosine phosphatase 1 (PTPMT1, Q8WUK0); Cardiolipin synthase (CRLS1, Q9UJA2); Glycerol-3-phosphate acyltransferase

Genes in the diagram:
GPAM

Metabolites:
Arachidonyl-CoA; CDP-DG(18:2(9Z,12Z)/16:1(9Z)); CDP-DG(20:4(5Z,8Z,11Z,14Z)/20:5(5Z,8Z,11Z,14Z,17Z)); Coenzyme A; Cytidine monophosphate; Cytidine triphosphate; Dihydroxyacetone phosphate; Eicosapentaenoyl-CoA; Glycerol 3-phosphate; Hydrogen Ion; LysoPA(20:4(5Z,8Z,11Z,14Z)/0:0); NAD; NADH; PA(20:4(5Z,8Z,11Z,14Z)/20:5(5Z,8Z,11Z,14Z,17Z)); PG(16:0/16:0); PGP(20:4(5Z,8Z,11Z,14Z)/20:5(5Z,8Z,11Z,14Z,17Z)); Phosphate; Pyrophosphate; Water

References:
PMID 16678169, PMID 21173190, PMID 22409430, PMID 16460752, PMID 24549054, PMID 7772607, PMID 14702039, PMID 17974005